A KEGG organism pathway
Organism: Escherichia sp. F1 (Prokaryotes > Bacteria > Enterobacteria > Escherichia)
Derived from the reference map by orthology, which does not show that the pathway is active here.
Only part of this genome's gene assignments is listed here.

## Reaction sequence 1
Step 1: L-Valine <=> 3-Methyl-2-oxobutanoic acid. L-Valine + 2-Oxoglutarate <=> 3-Methyl-2-oxobutanoic acid + L-Glutamate (R01214, EC 2.6.1.42). Catalysed by branched-chain amino acid aminotransferase: ilvE (ACK8NJ_23445).
Step 2: 3-Methyl-2-oxobutanoic acid => 2-Dehydropantoate. 5,10-Methylenetetrahydrofolate + 3-Methyl-2-oxobutanoic acid + H2O <=> Tetrahydrofolate + 2-Dehydropantoate (R01226, EC 2.1.2.11). Catalysed by 3-methyl-2-oxobutanoate hydroxymethyltransferase: panB (ACK8NJ_19180).
Step 3: 2-Dehydropantoate <=> (R)-Pantoate. (R)-Pantoate + NADP+ <=> 2-Dehydropantoate + NADPH + H+ (R02472, EC 1.1.1.169). Catalysed by 2-dehydropantoate 2-reductase: panE (ACK8NJ_17625).
Step 4: New starting compound: L-Aspartate => beta-Alanine. L-Aspartate <=> beta-Alanine + CO2 (R00489, EC 4.1.1.11). Catalysed by aspartate 1-decarboxylase: panD (ACK8NJ_19200).
Step 5: (R)-Pantoate + beta-Alanine => Pantothenate. ATP + (R)-Pantoate + beta-Alanine <=> AMP + Diphosphate + Pantothenate (R02473, EC 6.3.2.1). Catalysed by pantoate--beta-alanine ligase: panC (ACK8NJ_19185).

## Reaction sequence 2 (genes listed for only part of it)
Step 1: Pantothenate => D-4'-Phosphopantothenate. ATP + Pantothenate <=> ADP + D-4'-Phosphopantothenate (R03018, EC 2.7.1.33). Catalysed by type I pantothenate kinase: coaA (ACK8NJ_22430).
Step 2: D-4'-Phosphopantothenate => (R)-4'-Phosphopantothenoyl-L-cysteine. Reaction R04230 or R04231.
Step 3: (R)-4'-Phosphopantothenoyl-L-cysteine => Pantetheine 4'-phosphate. Reaction R03269.
Step 4: Pantetheine 4'-phosphate <=> Dephospho-CoA. ATP + Pantetheine 4'-phosphate <=> Diphosphate + Dephospho-CoA (R03035, EC 2.7.7.3). Catalysed by pantetheine-phosphate adenylyltransferase: coaD (ACK8NJ_00415).
Step 5: Dephospho-CoA => CoA. ATP + Dephospho-CoA <=> ADP + CoA (R00130, EC 2.7.1.24). Catalysed by dephospho-CoA kinase: coaE (ACK8NJ_19340).

## Further reactions
* Pantetheine 4'-phosphate <=> Dephospho-CoA. Dephospho-CoA + H2O <=> Pantetheine 4'-phosphate + AMP (R03036, EC 3.6.1.9). Catalysed by nucleoside triphosphate diphosphatase: mazG (ACK8NJ_05085).
* CoA + Apo-[acyl-carrier protein] => Acyl-carrier protein + Adenosine 3',5'-bisphosphate. CoA + Apo-[acyl-carrier protein] <=> Adenosine 3',5'-bisphosphate + Acyl-carrier protein (R01625, EC 2.7.8.7, 2.7.8.-). Catalysed by holo-[acyl-carrier protein] synthase: acpS (ACK8NJ_05995), acpS (ACK8NJ_14650); enterobactin synthetase component D / holo-[acyl-carrier protein] synthase: entD (ACK8NJ_16950); 4'-phosphopantetheinyl transferase: acpT (ACK8NJ_01265).
* Acyl-carrier protein => Pantetheine 4'-phosphate + Apo-[acyl-carrier protein]. Acyl-carrier protein + H2O <=> Pantetheine 4'-phosphate + Apo-[acyl-carrier protein] (R01623, EC 3.1.4.14). Catalysed by acyl carrier protein phosphodiesterase: acpH (ACK8NJ_17750).
* Pyruvate => (S)-2-Acetolactate. (S)-2-Acetolactate + CO2 <=> 2 Pyruvate (R00226, EC 2.2.1.6). Catalysed by acetolactate synthase I/II/III large subunit: ilvB (ACK8NJ_00165), ilvI (ACK8NJ_19465), ilvG (ACK8NJ_23455); acetolactate synthase I/III small subunit: ilvN (ACK8NJ_00170), ilvN (ACK8NJ_19460); acetolactate synthase II small subunit: ilvM (ACK8NJ_23450).
* (S)-2-Acetolactate => (R)-2,3-Dihydroxy-3-methylbutanoate. (R)-2,3-Dihydroxy-3-methylbutanoate + NADP+ <=> (S)-2-Acetolactate + NADPH + H+ (R04439, EC 1.1.1.86). Catalysed by ketol-acid reductoisomerase: ilvC (ACK8NJ_23425).
* (R)-2,3-Dihydroxy-3-methylbutanoate => 3-Methyl-2-oxobutanoic acid. (R)-2,3-Dihydroxy-3-methylbutanoate <=> 3-Methyl-2-oxobutanoic acid + H2O (R04441, EC 4.2.1.9). Catalysed by dihydroxy-acid dehydratase: ilvD (ACK8NJ_23440).
* 5,6-Dihydrouracil <=> Uracil. 5,6-Dihydrouracil + NAD+ <=> Uracil + NADH + H+ (R00977, EC 1.3.1.1). Catalysed by dihydropyrimidine dehydrogenase (NAD+) subunit PreT: preT (ACK8NJ_08525); dihydropyrimidine dehydrogenase (NAD+) subunit PreA: preA (ACK8NJ_08520).
* 5,6-Dihydrouracil => 3-Ureidopropionate. 5,6-Dihydrouracil + H2O <=> 3-Ureidopropionate (R02269, EC 3.5.2.2). Catalysed by dihydropyrimidinase: hyuA (ACK8NJ_04550).
* Pantetheine => Pantetheine 4'-phosphate. ATP + Pantetheine <=> ADP + Pantetheine 4'-phosphate (R02971, EC 2.7.1.33). Catalysed by type I pantothenate kinase: coaA.
* N-((R)-Pantothenoyl)-L-cysteine => (R)-4'-Phosphopantothenoyl-L-cysteine. ATP + N-((R)-Pantothenoyl)-L-cysteine <=> ADP + (R)-4'-Phosphopantothenoyl-L-cysteine (R04391, EC 2.7.1.33). Catalysed by type I pantothenate kinase: coaA.

Name of this pathway: Pantothenate and CoA biosynthesis - Escherichia sp. F1
KEGG pathway esf00770
Class: Metabolism > Metabolism of cofactors and vitamins

## Modules complete in this genome
* Valine/isoleucine biosynthesis, pyruvate => valine / 2-oxobutanoate => isoleucine (M00019)
* Pantothenate biosynthesis, valine/L-aspartate => pantothenate (M00119)
* Coenzyme A biosynthesis, pantothenate => CoA (M00120)
